EMBL GEMs Bacteroides pyogenes JCM 10003: Oxidative Phosphorylation
Organism: Bacteroides pyogenes JCM 10003
7 reactions and 9 genes.
The model file names no subsystems; reactions are grouped by the subsystem or pathway that their identifiers have in BiGG, VMH, KEGG or MetaCyc, so a group may be only a fragment of its pathway.

1. Calcium transport via ABC system (CA2abc), EC 3.6.3.8
   ATP [cytosol] + H2O [cytosol] + Calcium [extracellular space] → ADP [cytosol] + Calcium [cytosol] + H+ [cytosol] + Phosphate [cytosol]
   Genes: WP_021645195.1 or WP_034543624.1

2. Cytochrome oxidase bd (ubiquinol-8: 2 protons) (CYTBD)
   2 H+ [cytosol] + 0.5 O2 [cytosol] + Ubiquinol-8 [cytosol] → H2O [cytosol] + Ubiquinone-8 [cytosol] + 2 H+ [extracellular space]
   Genes: WP_021645116.1 and WP_021645117.1

3. Cytochrome oxidase bd (menaquinol-8: 2 protons) (periplasm) (CYTBD2pp)
   2 H+ [cytosol] + Menaquinol 8 [cytosol] + 0.5 O2 [cytosol] → H2O [cytosol] + Menaquinone 8 [cytosol] + 2 H+ [periplasm]
   Genes: WP_021645116.1 and WP_021645117.1

4. Cytochrome oxidase bd (ubiquinol-8: 2 protons) (periplasm) (CYTBDpp)
   2 H+ [cytosol] + 0.5 O2 [cytosol] + Ubiquinol-8 [cytosol] → H2O [cytosol] + Ubiquinone-8 [cytosol] + 2 H+ [periplasm]
   Genes: WP_021645116.1 and WP_021645117.1

5. Formate dehydrogenase (quinone-8) (periplasm) (FDH4pp_1), EC 1.2.2.1
   2 H+ [cytosol] + Ubiquinone-8 [cytosol] + Formate [periplasm] → CO2 [cytosol] + Ubiquinol-8 [cytosol] + H+ [periplasm]

6. Glucose dehydrogenase (ubiquinone-8 as acceptor) (periplasm) (GLCDpp)
   Ubiquinone-8 [cytosol] + D-Glucose [periplasm] + H2O [periplasm] → Ubiquinol-8 [cytosol] + D-Gluconate [periplasm] + H+ [periplasm]

7. Thioredoxin reductase (NADPH) (TRDR), EC 1.8.1.9
   H+ + NADPH + Oxidized thioredoxin → NADP+ + Reduced thioredoxin  (cytosol)
   Genes: WP_021646834.1 or WP_034543377.1 or WP_034543623.1 or WP_039972493.1 or (WP_021646834.1 and WP_034543377.1) or (WP_021647066.1 and WP_034543377.1) or (WP_034543377.1 and WP_039972493.1)

Genes: WP_021645195.1, WP_034543624.1, WP_021645116.1, WP_021645117.1, WP_021646834.1, WP_034543377.1, WP_034543623.1, WP_039972493.1, WP_021647066.1